Pentose and glucuronate interconversions in Bacteroides sp. An322 & UBA1451 (metagenomic species pangenome msp_0736c)
Subsystem of Gut microbiome atlas model msp_0736c, a genome-scale metabolic model of Bacteroides sp. An322 & UBA1451 (metagenomic species pangenome msp_0736c). It holds 21 reactions.
The model file names no subsystems; reactions are grouped by the subsystem or pathway that their identifiers have in BiGG, VMH, KEGG or MetaCyc, so a group may be only a fragment of its pathway.

1. UDPglucose:NAD+ oxidoreductase, EC 1.1.1.22
   H2O + 2 NAD + UDP-glucose -> 2 NADH + 3 H+ + UDPglucuronate  (cytosol)

2. D-xylose:NAD+ 1-oxidoreductase, EC 1.1.1.175, 1.1.1.121
   NAD + Xylose <-> NADH + H+ + D-Xylonolactone  (cytosol)

3. D-xylose:NADP+ 1-oxidoreductase, EC 1.1.1.179
   NADP + Xylose <-> NADPH + H+ + D-Xylonolactone  (cytosol)

4. D-Xylose ketol-isomerase, EC 5.3.1.5
   Xylose <-> D-Lyxulose  (cytosol)

5. ATP:D-xylulose 5-phosphotransferase, EC 2.7.1.17
   ATP + D-Lyxulose -> ADP + D-Xylulose5-phosphate  (cytosol)

6. L-ribulose-5-phosphate 4-epimerase, EC 5.1.3.4
   L-ribulose-5-phosphate <-> D-Xylulose5-phosphate  (cytosol)

7. ATP:D-ribulose 5-phosphotransferase, EC 2.7.1.16, 2.7.1.47
   ATP + D-Ribulose -> ADP + D-Ribulose5-phosphate  (cytosol)

8. D-Altronate hydro-lyase, EC 4.2.1.7
   D-Altronate -> H2O + 2-keto-3-deoxygluconate  (cytosol)

9. L-Arabitol:NAD+ 1-oxidoreductase, EC 1.1.1.21
   NADH + H+ + L-Arabinose -> NAD + L-Lyxitol  (cytosol)

10. L-Arabitol:NADP+ 1-oxidoreductase, EC 1.1.1.21
   NADPH + H+ + L-Arabinose -> NADP + L-Lyxitol  (cytosol)

11. L-Arabinose ketol-isomerase, EC 5.3.1.4
   L-Arabinose <-> L-Ribulose  (cytosol)

12. ATP:L-ribulose 5-phosphotransferase, EC 2.7.1.16
   ATP + L-Ribulose -> ADP + L-ribulose-5-phosphate  (cytosol)

13. D-Altronate:NAD+ 3-oxidoreductase, EC 1.1.1.58
   NAD + D-Altronate <-> NADH + H+ + D-Tagaturonate  (cytosol)

14. D-Galacturonate ketol-isomerase, EC 5.3.1.12
   D-Galacturonate <-> D-Tagaturonate  (cytosol)

15. CTP:D-ribitol-5-phosphate cytidylyltransferase, EC 2.7.7.40
   CTP + Ribitol 5-phosphate <-> PPi + CDP-ribitol  (cytosol)

16. 5-Dehydro-4-deoxy-D-glucuronate ketol-isomerase, EC 5.3.1.17
   5-Dehydro-4-deoxy-D-glucuronate <-> 2,5-Diketo-3-deoxy-D-gluconate  (cytosol)

17. 2-Dehydro-3-deoxy-D-gluconate:NAD+ 5-oxidoreductase, EC 1.1.1.125, 1.1.1.127
   NADH + H+ + 2,5-Diketo-3-deoxy-D-gluconate -> NAD + 2-keto-3-deoxygluconate  (cytosol)

18. D-mannonate hydro-lyase, EC 4.2.1.8
   D-Mannonate -> H2O + 2-keto-3-deoxygluconate  (cytosol)

19. rxn05122, EC 3.2.1.67
   H2O + Digalacturonate -> 2 D-Galacturonate  (cytosol)

20. beta-D-Glucuronoside glucuronosohydrolase, EC 3.2.1.31
   H2O + Glucuronide -> Alcohol + Glucuronate  (cytosol)

21. D-Glucuronate ketol-isomerase, EC 5.3.1.12
   Glucuronate <-> D-Fructuronate  (cytosol)